A KEGG organism pathway
Organism: Vibrio tarriae (Prokaryotes > Bacteria > other Gammaproteobacteria > Vibrio)
Projected from a reference pathway through KEGG orthologs, so not all of it need apply to this organism.
Only part of this genome's gene assignments is listed here. (part 1 of 7)

## Reaction sequence 1
1. Acetyl-[acyl-carrier protein] + Malonyl-[acyl-carrier protein] <=> Acetoacetyl-[acp]. Acetyl-[acyl-carrier protein] + Malonyl-[acyl-carrier protein] <=> Acetoacetyl-[acp] + CO2 + Acyl-carrier protein (R04355, EC 2.3.1.179, 2.3.1.41). Catalysed by 3-oxoacyl-[acyl-carrier-protein] synthase I: CEQ48_04355, CEQ48_08430; 3-oxoacyl-[acyl-carrier-protein] synthase II: CEQ48_04340, CEQ48_08875.
2. Acetoacetyl-[acp] <=> (3R)-3-Hydroxybutanoyl-[acyl-carrier protein]. (3R)-3-Hydroxybutanoyl-[acyl-carrier protein] + NADP+ <=> Acetoacetyl-[acp] + NADPH + H+ (R04533, EC 1.1.1.100). Catalysed by 3-oxoacyl-[acyl-carrier protein] reductase: CEQ48_04345, fabG (CEQ48_08865).
3. (3R)-3-Hydroxybutanoyl-[acyl-carrier protein] <=> But-2-enoyl-[acyl-carrier protein]. (3R)-3-Hydroxybutanoyl-[acyl-carrier protein] <=> But-2-enoyl-[acyl-carrier protein] + H2O (R04428, EC 4.2.1.59). Catalysed by 3-hydroxyacyl-[acyl-carrier protein] dehydratase / trans-2-decenoyl-[acyl-carrier protein] isomerase: CEQ48_11605; 3-hydroxyacyl-[acyl-carrier-protein] dehydratase: fabZ (CEQ48_07720).
4. But-2-enoyl-[acyl-carrier protein] <=> Butyryl-[acp]. Butyryl-[acp] + NAD+ <=> But-2-enoyl-[acyl-carrier protein] + NADH + H+ (R04429, EC 1.3.1.9). Catalysed by enoyl-[acyl-carrier protein] reductase / trans-2-enoyl-CoA reductase (NAD+): CEQ48_04510, CEQ48_10365.
5. Butyryl-[acp] + Malonyl-[acyl-carrier protein] <=> 3-Oxohexanoyl-[acp]. Butyryl-[acp] + Malonyl-[acyl-carrier protein] <=> 3-Oxohexanoyl-[acp] + CO2 + Acyl-carrier protein (R04952, EC 2.3.1.179, 2.3.1.41). Catalysed by 3-oxoacyl-[acyl-carrier-protein] synthase I: CEQ48_04355, CEQ48_08430; 3-oxoacyl-[acyl-carrier-protein] synthase II: CEQ48_04340, CEQ48_08875.
6. 3-Oxohexanoyl-[acp] <=> (3R)-3-Hydroxyhexanoyl-[acyl-carrier protein]. (3R)-3-Hydroxyhexanoyl-[acyl-carrier protein] + NADP+ <=> 3-Oxohexanoyl-[acp] + NADPH + H+ (R04953, EC 1.1.1.100). Catalysed by 3-oxoacyl-[acyl-carrier protein] reductase: CEQ48_04345, fabG.
7. (3R)-3-Hydroxyhexanoyl-[acyl-carrier protein] <=> trans-Hex-2-enoyl-[acp]. (3R)-3-Hydroxyhexanoyl-[acyl-carrier protein] <=> trans-Hex-2-enoyl-[acp] + H2O (R04954, EC 4.2.1.59). Catalysed by 3-hydroxyacyl-[acyl-carrier protein] dehydratase / trans-2-decenoyl-[acyl-carrier protein] isomerase: CEQ48_11605; 3-hydroxyacyl-[acyl-carrier-protein] dehydratase: fabZ.
8. trans-Hex-2-enoyl-[acp] <=> Hexanoyl-[acp]. Hexanoyl-[acp] + NAD+ <=> trans-Hex-2-enoyl-[acp] + NADH + H+ (R04955, EC 1.3.1.9). Catalysed by enoyl-[acyl-carrier protein] reductase / trans-2-enoyl-CoA reductase (NAD+): CEQ48_04510, CEQ48_10365.
9. Hexanoyl-[acp] + Malonyl-[acyl-carrier protein] <=> 3-Oxooctanoyl-[acp]. Hexanoyl-[acp] + Malonyl-[acyl-carrier protein] <=> 3-Oxooctanoyl-[acp] + CO2 + Acyl-carrier protein (R04957, EC 2.3.1.179, 2.3.1.41). Catalysed by 3-oxoacyl-[acyl-carrier-protein] synthase I: CEQ48_04355, CEQ48_08430; 3-oxoacyl-[acyl-carrier-protein] synthase II: CEQ48_04340, CEQ48_08875.
10. 3-Oxooctanoyl-[acp] <=> (3R)-3-Hydroxyoctanoyl-[acyl-carrier protein]. (3R)-3-Hydroxyoctanoyl-[acyl-carrier protein] + NADP+ <=> 3-Oxooctanoyl-[acp] + NADPH + H+ (R04536, EC 1.1.1.100). Catalysed by 3-oxoacyl-[acyl-carrier protein] reductase: CEQ48_04345, fabG.
11. (3R)-3-Hydroxyoctanoyl-[acyl-carrier protein] <=> trans-Oct-2-enoyl-[acp]. (3R)-3-Hydroxyoctanoyl-[acyl-carrier protein] <=> trans-Oct-2-enoyl-[acp] + H2O (R04537, EC 4.2.1.59). Catalysed by 3-hydroxyacyl-[acyl-carrier protein] dehydratase / trans-2-decenoyl-[acyl-carrier protein] isomerase: CEQ48_11605; 3-hydroxyacyl-[acyl-carrier-protein] dehydratase: fabZ.
12. trans-Oct-2-enoyl-[acp] <=> Octanoyl-[acp]. Octanoyl-[acp] + NAD+ <=> trans-Oct-2-enoyl-[acp] + NADH + H+ (R04958, EC 1.3.1.9). Catalysed by enoyl-[acyl-carrier protein] reductase / trans-2-enoyl-CoA reductase (NAD+): CEQ48_04510, CEQ48_10365.
13. Octanoyl-[acp] + Malonyl-[acyl-carrier protein] <=> 3-Oxodecanoyl-[acp]. Octanoyl-[acp] + Malonyl-[acyl-carrier protein] <=> 3-Oxodecanoyl-[acp] + CO2 + Acyl-carrier protein (R04960, EC 2.3.1.179, 2.3.1.41). Catalysed by 3-oxoacyl-[acyl-carrier-protein] synthase I: CEQ48_04355, CEQ48_08430; 3-oxoacyl-[acyl-carrier-protein] synthase II: CEQ48_04340, CEQ48_08875.
14. 3-Oxodecanoyl-[acp] <=> (3R)-3-Hydroxydecanoyl-[acyl-carrier protein]. (3R)-3-Hydroxydecanoyl-[acyl-carrier protein] + NADP+ <=> 3-Oxodecanoyl-[acp] + NADPH (R04534, EC 1.1.1.100). Catalysed by 3-oxoacyl-[acyl-carrier protein] reductase: CEQ48_04345, fabG.
15. (3R)-3-Hydroxydecanoyl-[acyl-carrier protein] <=> trans-Dec-2-enoyl-[acp]. (3R)-3-Hydroxydecanoyl-[acyl-carrier protein] <=> trans-Dec-2-enoyl-[acp] + H2O (R04535, EC 4.2.1.59). Catalysed by 3-hydroxyacyl-[acyl-carrier protein] dehydratase / trans-2-decenoyl-[acyl-carrier protein] isomerase: CEQ48_11605; 3-hydroxyacyl-[acyl-carrier-protein] dehydratase: fabZ.
16. trans-Dec-2-enoyl-[acp] <=> Decanoyl-[acp]. Decanoyl-[acp] + NAD+ <=> trans-Dec-2-enoyl-[acp] + NADH + H+ (R04961, EC 1.3.1.9). Catalysed by enoyl-[acyl-carrier protein] reductase / trans-2-enoyl-CoA reductase (NAD+): CEQ48_04510, CEQ48_10365.
17. Decanoyl-[acp] + Malonyl-[acyl-carrier protein] <=> 3-Oxododecanoyl-[acp]. Decanoyl-[acp] + Malonyl-[acyl-carrier protein] <=> 3-Oxododecanoyl-[acp] + CO2 + Acyl-carrier protein (R04963, EC 2.3.1.179, 2.3.1.41). Catalysed by 3-oxoacyl-[acyl-carrier-protein] synthase I: CEQ48_04355, CEQ48_08430; 3-oxoacyl-[acyl-carrier-protein] synthase II: CEQ48_04340, CEQ48_08875.
18. 3-Oxododecanoyl-[acp] <=> (3R)-3-Hydroxydodecanoyl-[acyl-carrier protein]. (3R)-3-Hydroxydodecanoyl-[acyl-carrier protein] + NADP+ <=> 3-Oxododecanoyl-[acp] + NADPH + H+ (R04964, EC 1.1.1.100). Catalysed by 3-oxoacyl-[acyl-carrier protein] reductase: CEQ48_04345, fabG.
19. (3R)-3-Hydroxydodecanoyl-[acyl-carrier protein] <=> trans-Dodec-2-enoyl-[acp]. (3R)-3-Hydroxydodecanoyl-[acyl-carrier protein] <=> trans-Dodec-2-enoyl-[acp] + H2O (R04965, EC 4.2.1.59). Catalysed by 3-hydroxyacyl-[acyl-carrier protein] dehydratase / trans-2-decenoyl-[acyl-carrier protein] isomerase: CEQ48_11605; 3-hydroxyacyl-[acyl-carrier-protein] dehydratase: fabZ.
20. trans-Dodec-2-enoyl-[acp] <=> Dodecanoyl-[acyl-carrier protein]. Dodecanoyl-[acyl-carrier protein] + NAD+ <=> trans-Dodec-2-enoyl-[acp] + NADH + H+ (R04724, EC 1.3.1.9). Catalysed by enoyl-[acyl-carrier protein] reductase / trans-2-enoyl-CoA reductase (NAD+): CEQ48_04510, CEQ48_10365.
21. Dodecanoyl-[acyl-carrier protein] + Malonyl-[acyl-carrier protein] <=> 3-Oxotetradecanoyl-[acp]. Dodecanoyl-[acyl-carrier protein] + Malonyl-[acyl-carrier protein] <=> 3-Oxotetradecanoyl-[acp] + CO2 + Acyl-carrier protein (R04726, EC 2.3.1.179, 2.3.1.41). Catalysed by 3-oxoacyl-[acyl-carrier-protein] synthase I: CEQ48_04355, CEQ48_08430; 3-oxoacyl-[acyl-carrier-protein] synthase II: CEQ48_04340, CEQ48_08875.
22. 3-Oxotetradecanoyl-[acp] <=> (3R)-3-Hydroxytetradecanoyl-[acyl-carrier protein]. (3R)-3-Hydroxytetradecanoyl-[acyl-carrier protein] + NADP+ <=> 3-Oxotetradecanoyl-[acp] + NADPH + H+ (R04566, EC 1.1.1.100). Catalysed by 3-oxoacyl-[acyl-carrier protein] reductase: CEQ48_04345, fabG.
23. (3R)-3-Hydroxytetradecanoyl-[acyl-carrier protein] <=> trans-Tetradec-2-enoyl-[acp]. (3R)-3-Hydroxytetradecanoyl-[acyl-carrier protein] <=> trans-Tetradec-2-enoyl-[acp] + H2O (R04568, EC 4.2.1.59). Catalysed by 3-hydroxyacyl-[acyl-carrier protein] dehydratase / trans-2-decenoyl-[acyl-carrier protein] isomerase: CEQ48_11605; 3-hydroxyacyl-[acyl-carrier-protein] dehydratase: fabZ.
24. trans-Tetradec-2-enoyl-[acp] <=> Tetradecanoyl-[acp]. Tetradecanoyl-[acp] + NAD+ <=> trans-Tetradec-2-enoyl-[acp] + NADH + H+ (R04966, EC 1.3.1.9). Catalysed by enoyl-[acyl-carrier protein] reductase / trans-2-enoyl-CoA reductase (NAD+): CEQ48_04510, CEQ48_10365.
25. Tetradecanoyl-[acp] + Malonyl-[acyl-carrier protein] <=> 3-Oxohexadecanoyl-[acp]. Tetradecanoyl-[acp] + Malonyl-[acyl-carrier protein] <=> 3-Oxohexadecanoyl-[acp] + CO2 + Acyl-carrier protein (R04968, EC 2.3.1.179, 2.3.1.41). Catalysed by 3-oxoacyl-[acyl-carrier-protein] synthase I: CEQ48_04355, CEQ48_08430; 3-oxoacyl-[acyl-carrier-protein] synthase II: CEQ48_04340, CEQ48_08875.
26. 3-Oxohexadecanoyl-[acp] <=> (3R)-3-Hydroxypalmitoyl-[acyl-carrier protein]. (3R)-3-Hydroxypalmitoyl-[acyl-carrier protein] + NADP+ <=> 3-Oxohexadecanoyl-[acp] + NADPH + H+ (R04543, EC 1.1.1.100). Catalysed by 3-oxoacyl-[acyl-carrier protein] reductase: CEQ48_04345, fabG.
27. (3R)-3-Hydroxypalmitoyl-[acyl-carrier protein] <=> trans-Hexadec-2-enoyl-[acp]. (3R)-3-Hydroxypalmitoyl-[acyl-carrier protein] <=> trans-Hexadec-2-enoyl-[acp] + H2O (R04544, EC 4.2.1.59). Catalysed by 3-hydroxyacyl-[acyl-carrier protein] dehydratase / trans-2-decenoyl-[acyl-carrier protein] isomerase: CEQ48_11605; 3-hydroxyacyl-[acyl-carrier-protein] dehydratase: fabZ.
28. trans-Hexadec-2-enoyl-[acp] <=> Hexadecanoyl-[acp]. Hexadecanoyl-[acp] + NAD+ <=> trans-Hexadec-2-enoyl-[acp] + NADH + H+ (R04969, EC 1.3.1.9). Catalysed by enoyl-[acyl-carrier protein] reductase / trans-2-enoyl-CoA reductase (NAD+): CEQ48_04510, CEQ48_10365.

## Reaction sequence 2 (genes listed for only part of it)
1. Palmitoyl-CoA <=> trans-Hexadec-2-enoyl-CoA. Reaction R01279.
2. trans-Hexadec-2-enoyl-CoA <=> (S)-3-Hydroxyhexadecanoyl-CoA. (S)-3-Hydroxyhexadecanoyl-CoA <=> trans-Hexadec-2-enoyl-CoA + H2O (R04738, EC 4.2.1.17). Catalysed by 3-hydroxyacyl-CoA dehydrogenase / enoyl-CoA hydratase / 3-hydroxybutyryl-CoA epimerase: CEQ48_13675; 3-hydroxyacyl-CoA dehydrogenase / enoyl-CoA hydratase / 3-hydroxybutyryl-CoA epimerase / enoyl-CoA isomerase: fadB (CEQ48_18565).
3. (S)-3-Hydroxyhexadecanoyl-CoA <=> 3-Oxopalmitoyl-CoA. (S)-3-Hydroxyhexadecanoyl-CoA + NAD+ <=> 3-Oxopalmitoyl-CoA + NADH + H+ (R04737, EC 1.1.1.35). Catalysed by 3-hydroxyacyl-CoA dehydrogenase / enoyl-CoA hydratase / 3-hydroxybutyryl-CoA epimerase: CEQ48_13675; 3-hydroxyacyl-CoA dehydrogenase / enoyl-CoA hydratase / 3-hydroxybutyryl-CoA epimerase / enoyl-CoA isomerase: fadB.
4. 3-Oxopalmitoyl-CoA <=> Tetradecanoyl-CoA + Acetyl-CoA. Tetradecanoyl-CoA + Acetyl-CoA <=> CoA + 3-Oxopalmitoyl-CoA (R03991, EC 2.3.1.16). Catalysed by acetyl-CoA acyltransferase: fadI (CEQ48_13680), fadA (CEQ48_18570).
5. Tetradecanoyl-CoA <=> trans-Tetradec-2-enoyl-CoA. Reaction R03990.
6. trans-Tetradec-2-enoyl-CoA <=> (S)-3-Hydroxytetradecanoyl-CoA. (S)-3-Hydroxytetradecanoyl-CoA <=> trans-Tetradec-2-enoyl-CoA + H2O (R04740, EC 4.2.1.17). Catalysed by 3-hydroxyacyl-CoA dehydrogenase / enoyl-CoA hydratase / 3-hydroxybutyryl-CoA epimerase: CEQ48_13675; 3-hydroxyacyl-CoA dehydrogenase / enoyl-CoA hydratase / 3-hydroxybutyryl-CoA epimerase / enoyl-CoA isomerase: fadB.
7. (S)-3-Hydroxytetradecanoyl-CoA <=> 3-Oxotetradecanoyl-CoA. (S)-3-Hydroxytetradecanoyl-CoA + NAD+ <=> 3-Oxotetradecanoyl-CoA + NADH (R04739, EC 1.1.1.35). Catalysed by 3-hydroxyacyl-CoA dehydrogenase / enoyl-CoA hydratase / 3-hydroxybutyryl-CoA epimerase: CEQ48_13675; 3-hydroxyacyl-CoA dehydrogenase / enoyl-CoA hydratase / 3-hydroxybutyryl-CoA epimerase / enoyl-CoA isomerase: fadB.
8. 3-Oxotetradecanoyl-CoA <=> Lauroyl-CoA + Acetyl-CoA. Lauroyl-CoA + Acetyl-CoA <=> CoA + 3-Oxotetradecanoyl-CoA (R03858, EC 2.3.1.16). Catalysed by acetyl-CoA acyltransferase: fadI, fadA.
9. Lauroyl-CoA <=> 2-trans-Dodecenoyl-CoA. Reaction R03857.
10. 2-trans-Dodecenoyl-CoA <=> (S)-3-Hydroxydodecanoyl-CoA. (S)-3-Hydroxydodecanoyl-CoA <=> 2-trans-Dodecenoyl-CoA + H2O (R04170, EC 4.2.1.17). Catalysed by 3-hydroxyacyl-CoA dehydrogenase / enoyl-CoA hydratase / 3-hydroxybutyryl-CoA epimerase: CEQ48_13675; 3-hydroxyacyl-CoA dehydrogenase / enoyl-CoA hydratase / 3-hydroxybutyryl-CoA epimerase / enoyl-CoA isomerase: fadB.
11. (S)-3-Hydroxydodecanoyl-CoA <=> 3-Oxododecanoyl-CoA. (S)-3-Hydroxydodecanoyl-CoA + NAD+ <=> 3-Oxododecanoyl-CoA + NADH + H+ (R04741, EC 1.1.1.35). Catalysed by 3-hydroxyacyl-CoA dehydrogenase / enoyl-CoA hydratase / 3-hydroxybutyryl-CoA epimerase: CEQ48_13675; 3-hydroxyacyl-CoA dehydrogenase / enoyl-CoA hydratase / 3-hydroxybutyryl-CoA epimerase / enoyl-CoA isomerase: fadB.
12. 3-Oxododecanoyl-CoA <=> Decanoyl-CoA + Acetyl-CoA. Decanoyl-CoA + Acetyl-CoA <=> CoA + 3-Oxododecanoyl-CoA (R04742, EC 2.3.1.16). Catalysed by acetyl-CoA acyltransferase: fadI, fadA.
13. Decanoyl-CoA <=> trans-Dec-2-enoyl-CoA. Reaction R04754.
14. trans-Dec-2-enoyl-CoA <=> (S)-Hydroxydecanoyl-CoA. (S)-Hydroxydecanoyl-CoA <=> trans-Dec-2-enoyl-CoA + H2O (R04744, EC 4.2.1.17). Catalysed by 3-hydroxyacyl-CoA dehydrogenase / enoyl-CoA hydratase / 3-hydroxybutyryl-CoA epimerase: CEQ48_13675; 3-hydroxyacyl-CoA dehydrogenase / enoyl-CoA hydratase / 3-hydroxybutyryl-CoA epimerase / enoyl-CoA isomerase: fadB.
15. (S)-Hydroxydecanoyl-CoA <=> 3-Oxodecanoyl-CoA. Reaction R04743.
16. 3-Oxodecanoyl-CoA <=> Octanoyl-CoA + Acetyl-CoA. Octanoyl-CoA + Acetyl-CoA <=> CoA + 3-Oxodecanoyl-CoA (R03778, EC 2.3.1.16). Catalysed by acetyl-CoA acyltransferase: fadI, fadA.
17. Octanoyl-CoA <=> trans-Oct-2-enoyl-CoA. Reaction R03777.
18. trans-Oct-2-enoyl-CoA <=> (S)-3-Hydroxyoctanoyl-CoA. (S)-3-Hydroxyoctanoyl-CoA <=> trans-Oct-2-enoyl-CoA + H2O (R04746, EC 4.2.1.17). Catalysed by 3-hydroxyacyl-CoA dehydrogenase / enoyl-CoA hydratase / 3-hydroxybutyryl-CoA epimerase: CEQ48_13675; 3-hydroxyacyl-CoA dehydrogenase / enoyl-CoA hydratase / 3-hydroxybutyryl-CoA epimerase / enoyl-CoA isomerase: fadB.
19. (S)-3-Hydroxyoctanoyl-CoA <=> 3-Oxooctanoyl-CoA. (S)-3-Hydroxyoctanoyl-CoA + NAD+ <=> 3-Oxooctanoyl-CoA + NADH + H+ (R04745, EC 1.1.1.35). Catalysed by 3-hydroxyacyl-CoA dehydrogenase / enoyl-CoA hydratase / 3-hydroxybutyryl-CoA epimerase: CEQ48_13675; 3-hydroxyacyl-CoA dehydrogenase / enoyl-CoA hydratase / 3-hydroxybutyryl-CoA epimerase / enoyl-CoA isomerase: fadB.
20. 3-Oxooctanoyl-CoA <=> Hexanoyl-CoA + Acetyl-CoA. Hexanoyl-CoA + Acetyl-CoA <=> CoA + 3-Oxooctanoyl-CoA (R04747, EC 2.3.1.16). Catalysed by acetyl-CoA acyltransferase: fadI, fadA.
21. Hexanoyl-CoA <=> trans-Hex-2-enoyl-CoA. Reaction R04751.
22. trans-Hex-2-enoyl-CoA <=> (S)-Hydroxyhexanoyl-CoA. (S)-Hydroxyhexanoyl-CoA <=> trans-Hex-2-enoyl-CoA + H2O (R04749, EC 4.2.1.17). Catalysed by 3-hydroxyacyl-CoA dehydrogenase / enoyl-CoA hydratase / 3-hydroxybutyryl-CoA epimerase: CEQ48_13675; 3-hydroxyacyl-CoA dehydrogenase / enoyl-CoA hydratase / 3-hydroxybutyryl-CoA epimerase / enoyl-CoA isomerase: fadB.
23. (S)-Hydroxyhexanoyl-CoA <=> 3-Oxohexanoyl-CoA. (S)-Hydroxyhexanoyl-CoA + NAD+ <=> 3-Oxohexanoyl-CoA + NADH + H+ (R04748, EC 1.1.1.35). Catalysed by 3-hydroxyacyl-CoA dehydrogenase / enoyl-CoA hydratase / 3-hydroxybutyryl-CoA epimerase: CEQ48_13675; 3-hydroxyacyl-CoA dehydrogenase / enoyl-CoA hydratase / 3-hydroxybutyryl-CoA epimerase / enoyl-CoA isomerase: fadB.
24. 3-Oxohexanoyl-CoA <=> Butanoyl-CoA + Acetyl-CoA. Acetyl-CoA + Butanoyl-CoA <=> CoA + 3-Oxohexanoyl-CoA (R01177, EC 2.3.1.16, 2.3.1.9). Catalysed by acetyl-CoA C-acetyltransferase: CEQ48_04960; acetyl-CoA acyltransferase: fadI, fadA.
25. Butanoyl-CoA <=> Crotonoyl-CoA. Reaction R01175.
26. Crotonoyl-CoA <=> (S)-3-Hydroxybutanoyl-CoA. (S)-3-Hydroxybutanoyl-CoA <=> Crotonoyl-CoA + H2O (R03026, EC 4.2.1.17). Catalysed by 3-hydroxyacyl-CoA dehydrogenase / enoyl-CoA hydratase / 3-hydroxybutyryl-CoA epimerase: CEQ48_13675; 3-hydroxyacyl-CoA dehydrogenase / enoyl-CoA hydratase / 3-hydroxybutyryl-CoA epimerase / enoyl-CoA isomerase: fadB.
27. (S)-3-Hydroxybutanoyl-CoA <=> Acetoacetyl-CoA. (S)-3-Hydroxybutanoyl-CoA + NAD+ <=> Acetoacetyl-CoA + NADH + H+ (R01975, EC 1.1.1.35). Catalysed by 3-hydroxyacyl-CoA dehydrogenase / enoyl-CoA hydratase / 3-hydroxybutyryl-CoA epimerase: CEQ48_13675; 3-hydroxyacyl-CoA dehydrogenase / enoyl-CoA hydratase / 3-hydroxybutyryl-CoA epimerase / enoyl-CoA isomerase: fadB.
28. Acetoacetyl-CoA <=> Acetyl-CoA. 2 Acetyl-CoA <=> CoA + Acetoacetyl-CoA (R00238, EC 2.3.1.16, 2.3.1.9). Catalysed by acetyl-CoA C-acetyltransferase: CEQ48_04960; acetyl-CoA acyltransferase: fadI, fadA.

## Reaction sequence 3
1. 5-Phospho-alpha-D-ribose 1-diphosphate + L-Glutamine <=> 5-Phosphoribosylamine. 5-Phosphoribosylamine + Diphosphate + L-Glutamate <=> L-Glutamine + 5-Phospho-alpha-D-ribose 1-diphosphate + H2O (R01072, EC 2.4.2.14). Catalysed by amidophosphoribosyltransferase: CEQ48_13890.
2. 5-Phosphoribosylamine <=> 5'-Phosphoribosylglycinamide. ATP + 5-Phosphoribosylamine + Glycine <=> ADP + Orthophosphate + 5'-Phosphoribosylglycinamide (R04144, EC 6.3.4.13). Catalysed by phosphoribosylamine---glycine ligase: CEQ48_17665.
3. 5'-Phosphoribosylglycinamide <=> 5'-Phosphoribosyl-N-formylglycinamide. 10-Formyltetrahydrofolate + 5'-Phosphoribosylglycinamide <=> Tetrahydrofolate + 5'-Phosphoribosyl-N-formylglycinamide (R04325, EC 2.1.2.2). Catalysed by phosphoribosylglycinamide formyltransferase 1: CEQ48_07815. Alternatively: Formate + ATP + 5'-Phosphoribosylglycinamide <=> ADP + Orthophosphate + 5'-Phosphoribosyl-N-formylglycinamide (R06974, EC 6.3.1.21). Catalysed by phosphoribosylglycinamide formyltransferase 2: purT (CEQ48_12625).
4. 5'-Phosphoribosyl-N-formylglycinamide <=> 2-(Formamido)-N1-(5'-phosphoribosyl)acetamidine. ATP + 5'-Phosphoribosyl-N-formylglycinamide + L-Glutamine + H2O <=> ADP + Orthophosphate + 2-(Formamido)-N1-(5'-phosphoribosyl)acetamidine + L-Glutamate (R04463, EC 6.3.5.3). Catalysed by phosphoribosylformylglycinamidine synthase: CEQ48_14550.
5. 2-(Formamido)-N1-(5'-phosphoribosyl)acetamidine <=> Aminoimidazole ribotide. ATP + 2-(Formamido)-N1-(5'-phosphoribosyl)acetamidine <=> ADP + Orthophosphate + Aminoimidazole ribotide (R04208, EC 6.3.3.1). Catalysed by phosphoribosylformylglycinamidine cyclo-ligase: CEQ48_07820.
6. Aminoimidazole ribotide <=> 5-Carboxyamino-1-(5-phospho-D-ribosyl)imidazole. ATP + Aminoimidazole ribotide + HCO3- <=> ADP + Orthophosphate + 5-Carboxyamino-1-(5-phospho-D-ribosyl)imidazole (R07404, EC 6.3.4.18). Catalysed by 5-(carboxyamino)imidazole ribonucleotide synthase: CEQ48_18905.
7. 5-Carboxyamino-1-(5-phospho-D-ribosyl)imidazole <=> 1-(5-Phospho-D-ribosyl)-5-amino-4-imidazolecarboxylate (R07405, EC 5.4.99.18). Catalysed by 5-(carboxyamino)imidazole ribonucleotide mutase: purE (CEQ48_18910).
8. 1-(5-Phospho-D-ribosyl)-5-amino-4-imidazolecarboxylate <=> 1-(5'-Phosphoribosyl)-5-amino-4-(N-succinocarboxamide)-imidazole. ATP + 1-(5-Phospho-D-ribosyl)-5-amino-4-imidazolecarboxylate + L-Aspartate <=> ADP + Orthophosphate + 1-(5'-Phosphoribosyl)-5-amino-4-(N-succinocarboxamide)-imidazole (R04591, EC 6.3.2.6). Catalysed by phosphoribosylaminoimidazole-succinocarboxamide synthase: CEQ48_12820.
9. 1-(5'-Phosphoribosyl)-5-amino-4-(N-succinocarboxamide)-imidazole <=> 1-(5'-Phosphoribosyl)-5-amino-4-imidazolecarboxamide. 1-(5'-Phosphoribosyl)-5-amino-4-(N-succinocarboxamide)-imidazole <=> Fumarate + 1-(5'-Phosphoribosyl)-5-amino-4-imidazolecarboxamide (R04559, EC 4.3.2.2). Catalysed by adenylosuccinate lyase: CEQ48_13130.
10. 1-(5'-Phosphoribosyl)-5-amino-4-imidazolecarboxamide <=> 1-(5'-Phosphoribosyl)-5-formamido-4-imidazolecarboxamide. 10-Formyltetrahydrofolate + 1-(5'-Phosphoribosyl)-5-amino-4-imidazolecarboxamide <=> Tetrahydrofolate + 1-(5'-Phosphoribosyl)-5-formamido-4-imidazolecarboxamide (R04560, EC 2.1.2.3). Catalysed by phosphoribosylaminoimidazolecarboxamide formyltransferase / IMP cyclohydrolase: purH (CEQ48_17660).
11. 1-(5'-Phosphoribosyl)-5-formamido-4-imidazolecarboxamide <=> IMP. IMP + H2O <=> 1-(5'-Phosphoribosyl)-5-formamido-4-imidazolecarboxamide (R01127, EC 3.5.4.10). Catalysed by phosphoribosylaminoimidazolecarboxamide formyltransferase / IMP cyclohydrolase: purH.

## Reaction sequence 4
1. beta-D-Glucose 6-phosphate <=> D-Glucono-1,5-lactone 6-phosphate. beta-D-Glucose 6-phosphate + NADP+ <=> D-Glucono-1,5-lactone 6-phosphate + NADPH + H+ (R02736, EC 1.1.1.363, 1.1.1.49). Catalysed by glucose-6-phosphate 1-dehydrogenase: CEQ48_03700. Alternatively: beta-D-Glucose 6-phosphate + NAD+ <=> D-Glucono-1,5-lactone 6-phosphate + NADH + H+ (R10907, EC 1.1.1.363). Catalysed by glucose-6-phosphate 1-dehydrogenase: CEQ48_03700.
2. D-Glucono-1,5-lactone 6-phosphate <=> 6-Phospho-D-gluconate. D-Glucono-1,5-lactone 6-phosphate + H2O <=> 6-Phospho-D-gluconate (R02035, EC 3.1.1.31). Catalysed by 6-phosphogluconolactonase: pgl (CEQ48_03695).
3. 6-Phospho-D-gluconate <=> D-Ribulose 5-phosphate. 6-Phospho-D-gluconate + NADP+ <=> D-Ribulose 5-phosphate + CO2 + NADPH + H+ (R01528, EC 1.1.1.44). Catalysed by 6-phosphogluconate dehydrogenase: CEQ48_03690. Alternatively: 6-Phospho-D-gluconate + NAD+ <=> D-Ribulose 5-phosphate + CO2 + NADH + H+ (R10221, EC 1.1.1.343). Catalysed by 6-phosphogluconate dehydrogenase: CEQ48_03690.
4. D-Ribulose 5-phosphate <=> D-Xylulose 5-phosphate (R01529, EC 5.1.3.1). Catalysed by ribulose-phosphate 3-epimerase: CEQ48_05890.
5. From the product of step 3: D-Ribulose 5-phosphate <=> D-Ribose 5-phosphate. D-Ribose 5-phosphate <=> D-Ribulose 5-phosphate (R01056, EC 5.3.1.6). Catalysed by ribose 5-phosphate isomerase A: CEQ48_06640.
6. D-Ribose 5-phosphate + D-Xylulose 5-phosphate <=> Sedoheptulose 7-phosphate + D-Glyceraldehyde 3-phosphate. Sedoheptulose 7-phosphate + D-Glyceraldehyde 3-phosphate <=> D-Ribose 5-phosphate + D-Xylulose 5-phosphate (R01641, EC 2.2.1.1). Catalysed by transketolase: tkt (CEQ48_00295), tkt (CEQ48_16445).
7. Sedoheptulose 7-phosphate + D-Glyceraldehyde 3-phosphate <=> D-Erythrose 4-phosphate + D-Fructose 6-phosphate (R08575, EC 2.2.1.2). Catalysed by transaldolase: tal (CEQ48_00290).
8. D-Erythrose 4-phosphate + D-Xylulose 5-phosphate <=> D-Fructose 6-phosphate + D-Glyceraldehyde 3-phosphate. D-Fructose 6-phosphate + D-Glyceraldehyde 3-phosphate <=> D-Erythrose 4-phosphate + D-Xylulose 5-phosphate (R01067, EC 2.2.1.1). Catalysed by transketolase: tkt.
9. D-Fructose 6-phosphate <=> alpha-D-Glucose 6-phosphate. alpha-D-Glucose 6-phosphate <=> D-Fructose 6-phosphate (R13199, EC 5.3.1.9). Catalysed by glucose-6-phosphate isomerase: CEQ48_17125.
10. alpha-D-Glucose 6-phosphate <=> beta-D-Glucose 6-phosphate (R02739, EC 5.1.3.15, 5.3.1.9). Catalysed by glucose-6-phosphate 1-epimerase: CEQ48_08985; glucose-6-phosphate isomerase: CEQ48_17125.

## Reaction sequence 5
1. Acetyl-CoA + Oxaloacetate <=> Citrate. Citrate + CoA <=> Acetyl-CoA + H2O + Oxaloacetate (R00351, EC 2.3.3.1, 2.3.3.5). Catalysed by citrate synthase: CEQ48_08505; 2-methylcitrate synthase: CEQ48_12055.
2. Citrate <=> Isocitrate. Citrate <=> cis-Aconitate + H2O (R01325, EC 4.2.1.3). Catalysed by aconitate hydratase 2 / 2-methylisocitrate dehydratase: acnB (CEQ48_15840). Then: Isocitrate <=> cis-Aconitate + H2O (R01900, EC 4.2.1.3). Catalysed by aconitate hydratase 2 / 2-methylisocitrate dehydratase: acnB. Alternatively: Citrate <=> Isocitrate (R01324, EC 4.2.1.3). Catalysed by aconitate hydratase 2 / 2-methylisocitrate dehydratase: acnB.
3. Isocitrate <=> 2-Oxoglutarate. Isocitrate + NADP+ <=> Oxalosuccinate + NADPH + H+ (R01899, EC 1.1.1.42). Catalysed by isocitrate dehydrogenase: CEQ48_13055. Then: Oxalosuccinate <=> 2-Oxoglutarate + CO2 (R00268, EC 1.1.1.42). Catalysed by isocitrate dehydrogenase: CEQ48_13055. Alternatively: Isocitrate + NADP+ <=> 2-Oxoglutarate + CO2 + NADPH + H+ (R00267, EC 1.1.1.42). Catalysed by isocitrate dehydrogenase: CEQ48_13055.
4. 2-Oxoglutarate + Enzyme N6-(lipoyl)lysine => [Dihydrolipoyllysine-residue succinyltransferase] S-succinyldihydrolipoyllysine. 2-Oxoglutarate + Thiamin diphosphate <=> 3-Carboxy-1-hydroxypropyl-ThPP + CO2 (R00621, EC 1.2.4.2). Catalysed by 2-oxoglutarate dehydrogenase E1 component: sucA (CEQ48_08530). Then: 3-Carboxy-1-hydroxypropyl-ThPP + Enzyme N6-(lipoyl)lysine <=> [Dihydrolipoyllysine-residue succinyltransferase] S-succinyldihydrolipoyllysine + Thiamin diphosphate (R03316, EC 1.2.4.2). Catalysed by 2-oxoglutarate dehydrogenase E1 component: sucA. Alternatively: 2-Oxoglutarate + Enzyme N6-(lipoyl)lysine <=> [Dihydrolipoyllysine-residue succinyltransferase] S-succinyldihydrolipoyllysine + CO2 (R01700, EC 1.2.4.2). Catalysed by 2-oxoglutarate dehydrogenase E1 component: sucA.
5. [Dihydrolipoyllysine-residue succinyltransferase] S-succinyldihydrolipoyllysine => Succinyl-CoA + Enzyme N6-(dihydrolipoyl)lysine. Succinyl-CoA + Enzyme N6-(dihydrolipoyl)lysine <=> CoA + [Dihydrolipoyllysine-residue succinyltransferase] S-succinyldihydrolipoyllysine (R02570, EC 2.3.1.61). Catalysed by 2-oxoglutarate dehydrogenase E2 component (dihydrolipoamide succinyltransferase): CEQ48_08535.
6. Enzyme N6-(dihydrolipoyl)lysine <=> Enzyme N6-(lipoyl)lysine. Enzyme N6-(dihydrolipoyl)lysine + NAD+ <=> Enzyme N6-(lipoyl)lysine + NADH + H+ (R07618, EC 1.8.1.4). Catalysed by dihydrolipoyl dehydrogenase: CEQ48_05825, lpdA (CEQ48_06975).
7. Succinyl-CoA <=> Succinate. ATP + Succinate + CoA <=> ADP + Orthophosphate + Succinyl-CoA (R00405, EC 6.2.1.5). Catalysed by succinyl-CoA synthetase alpha subunit: CEQ48_08545; succinyl-CoA synthetase beta subunit: CEQ48_08540.
8. Succinate <=> Fumarate. Quinone + Succinate <=> Hydroquinone + Fumarate (R02164, EC 1.3.5.1). Catalysed by succinate dehydrogenase flavoprotein subunit: CEQ48_08520; succinate dehydrogenase iron-sulfur subunit: sdhB (CEQ48_08525); succinate dehydrogenase cytochrome b subunit: CEQ48_08510; succinate dehydrogenase membrane anchor subunit: sdhD (CEQ48_08515); succinate dehydrogenase flavoprotein subunit: frdA (CEQ48_05750); succinate dehydrogenase iron-sulfur subunit: CEQ48_05745; succinate dehydrogenase subunit C: CEQ48_05740; succinate dehydrogenase subunit D: CEQ48_05735.
9. Fumarate <=> (S)-Malate. (S)-Malate <=> Fumarate + H2O (R01082, EC 4.2.1.2). Catalysed by fumarate hydratase, class I: CEQ48_12205; fumarate hydratase, class II: aspA (CEQ48_11175).
10. (S)-Malate <=> Oxaloacetate. (S)-Malate + NAD+ <=> Oxaloacetate + NADH + H+ (R00342, EC 1.1.1.37). Catalysed by malate dehydrogenase: CEQ48_16705.

## Reaction sequence 6
1. Pyruvate <=> (S)-2-Acetolactate. (S)-2-Acetolactate + CO2 <=> 2 Pyruvate (R00226, EC 2.2.1.6). Catalysed by acetolactate synthase I/II/III large subunit: CEQ48_18805; acetolactate synthase I/III small subunit: CEQ48_06625; acetolactate synthase II small subunit: CEQ48_18800.
2. (S)-2-Acetolactate <=> 3-Hydroxy-3-methyl-2-oxobutanoic acid (R05071, EC 1.1.1.86). Catalysed by ketol-acid reductoisomerase: CEQ48_18475.
3. 3-Hydroxy-3-methyl-2-oxobutanoic acid => (R)-2,3-Dihydroxy-3-methylbutanoate. (R)-2,3-Dihydroxy-3-methylbutanoate + NADP+ <=> 3-Hydroxy-3-methyl-2-oxobutanoic acid + NADPH + H+ (R04440, EC 1.1.1.86). Catalysed by ketol-acid reductoisomerase: CEQ48_18475.
- Alternative to steps 2-3: (S)-2-Acetolactate => (R)-2,3-Dihydroxy-3-methylbutanoate. (R)-2,3-Dihydroxy-3-methylbutanoate + NADP+ <=> (S)-2-Acetolactate + NADPH + H+ (R04439, EC 1.1.1.86). Catalysed by ketol-acid reductoisomerase: CEQ48_18475.
4. (R)-2,3-Dihydroxy-3-methylbutanoate <=> 3-Methyl-2-oxobutanoic acid. (R)-2,3-Dihydroxy-3-methylbutanoate <=> 3-Methyl-2-oxobutanoic acid + H2O (R04441, EC 4.2.1.9). Catalysed by dihydroxy-acid dehydratase: CEQ48_18790.
5. 3-Methyl-2-oxobutanoic acid <=> L-Valine. L-Valine + 2-Oxoglutarate <=> 3-Methyl-2-oxobutanoic acid + L-Glutamate (R01214, EC 2.6.1.42). Catalysed by branched-chain amino acid aminotransferase: CEQ48_18795.
6. New starting compound: 2-Oxobutanoate <=> (S)-2-Aceto-2-hydroxybutanoate. Pyruvate + 2-Oxobutanoate <=> (S)-2-Aceto-2-hydroxybutanoate + CO2 (R08648, EC 2.2.1.6). Catalysed by acetolactate synthase I/II/III large subunit: CEQ48_18805; acetolactate synthase I/III small subunit: CEQ48_06625; acetolactate synthase II small subunit: CEQ48_18800.
7. (S)-2-Aceto-2-hydroxybutanoate <=> (R)-3-Hydroxy-3-methyl-2-oxopentanoate (R05069, EC 1.1.1.86). Catalysed by ketol-acid reductoisomerase: CEQ48_18475.
8. (R)-3-Hydroxy-3-methyl-2-oxopentanoate => (R)-2,3-Dihydroxy-3-methylpentanoate. (R)-2,3-Dihydroxy-3-methylpentanoate + NADP+ <=> (R)-3-Hydroxy-3-methyl-2-oxopentanoate + NADPH + H+ (R05068, EC 1.1.1.86). Catalysed by ketol-acid reductoisomerase: CEQ48_18475.
9. (R)-2,3-Dihydroxy-3-methylpentanoate <=> (S)-3-Methyl-2-oxopentanoic acid. (R)-2,3-Dihydroxy-3-methylpentanoate <=> (S)-3-Methyl-2-oxopentanoic acid + H2O (R05070, EC 4.2.1.9). Catalysed by dihydroxy-acid dehydratase: CEQ48_18790.
10. (S)-3-Methyl-2-oxopentanoic acid <=> L-Isoleucine. L-Isoleucine + 2-Oxoglutarate <=> (S)-3-Methyl-2-oxopentanoic acid + L-Glutamate (R02199, EC 2.6.1.42). Catalysed by branched-chain amino acid aminotransferase: CEQ48_18795.

## Reaction sequence 7
1. L-Glutamate <=> L-Glutamyl-tRNA(Glu). tRNA(Glu) + L-Glutamate + ATP <=> L-Glutamyl-tRNA(Glu) + Diphosphate + AMP (R05578, EC 6.1.1.17). Catalysed by glutamyl-tRNA synthetase: CEQ48_07875.
2. L-Glutamyl-tRNA(Glu) <=> (S)-4-Amino-5-oxopentanoate. L-Glutamyl-tRNA(Glu) + NADPH + H+ <=> (S)-4-Amino-5-oxopentanoate + tRNA(Glu) + NADP+ (R04109, EC 1.2.1.70). Catalysed by glutamyl-tRNA reductase: CEQ48_08115.
3. (S)-4-Amino-5-oxopentanoate <=> 5-Aminolevulinate. 5-Aminolevulinate <=> (S)-4-Amino-5-oxopentanoate (R02272, EC 5.4.3.8). Catalysed by glutamate-1-semialdehyde 2,1-aminomutase: hemL (CEQ48_15740).
4. 5-Aminolevulinate <=> Porphobilinogen. 2 5-Aminolevulinate <=> Porphobilinogen + 2 H2O (R00036, EC 4.2.1.24). Catalysed by porphobilinogen synthase: CEQ48_19250.
5. Porphobilinogen <=> Hydroxymethylbilane. 4 Porphobilinogen + H2O <=> Hydroxymethylbilane + 4 Ammonia (R00084, EC 2.5.1.61). Catalysed by hydroxymethylbilane synthase: CEQ48_19315.
6. Hydroxymethylbilane <=> Uroporphyrinogen III. Hydroxymethylbilane <=> Uroporphyrinogen III + H2O (R03165, EC 4.2.1.75). Catalysed by uroporphyrinogen-III synthase: CEQ48_19310.
7. Uroporphyrinogen III <=> Coproporphyrinogen III. Uroporphyrinogen III <=> Coproporphyrinogen III + 4 CO2 (R03197, EC 4.1.1.37). Catalysed by uroporphyrinogen decarboxylase: CEQ48_17375.
8. Coproporphyrinogen III <=> Protoporphyrinogen IX. Coproporphyrinogen III + Oxygen <=> Protoporphyrinogen IX + 2 CO2 + 2 H2O (R03220, EC 1.3.3.3). Catalysed by coproporphyrinogen III oxidase: CEQ48_18920. Alternatively: Coproporphyrinogen III + 2 S-Adenosyl-L-methionine <=> Protoporphyrinogen IX + 2 CO2 + 2 L-Methionine + 2 5'-Deoxyadenosine (R06895, EC 1.3.98.3). Catalysed by oxygen-independent coproporphyrinogen III oxidase: hemN (CEQ48_19295).
9. Protoporphyrinogen IX <=> Protoporphyrin. Protoporphyrinogen IX + 3 Quinone <=> Protoporphyrin + 3 Hydroquinone (R09489, EC 1.3.5.3). Catalysed by menaquinone-dependent protoporphyrinogen oxidase: CEQ48_18550.
10. Protoporphyrin <=> Heme. Protoporphyrin + Fe2+ <=> Heme + 2 H+ (R00310, EC 4.98.1.1). Catalysed by protoporphyrin/coproporphyrin ferrochelatase: CEQ48_13965.

## Reaction sequence 8
1. 5-Phospho-alpha-D-ribose 1-diphosphate <=> 1-(5-Phospho-D-ribosyl)-ATP. 1-(5-Phospho-D-ribosyl)-ATP + Diphosphate <=> ATP + 5-Phospho-alpha-D-ribose 1-diphosphate (R01071, EC 2.4.2.17). Catalysed by ATP phosphoribosyltransferase: CEQ48_13100.
2. 1-(5-Phospho-D-ribosyl)-ATP <=> Phosphoribosyl-AMP. 1-(5-Phospho-D-ribosyl)-ATP + H2O <=> Phosphoribosyl-AMP + Diphosphate (R04035, EC 3.6.1.31). Catalysed by phosphoribosyl-AMP cyclohydrolase / phosphoribosyl-ATP pyrophosphohydrolase: CEQ48_13065.

This pathway is Metabolic pathways - Vibrio tarriae.
KEGG pathway vti01100
Class: Pathway map
